One subsystem of TparvaMuguga (maureencarey/paradigm), a genome-scale metabolic model of an organism or community that the file does not name: 4 reactions and 2 genes.
The model file names no subsystems; reactions are grouped by the subsystem or pathway that their identifiers have in BiGG, VMH, KEGG or MetaCyc, so a group may be only a fragment of its pathway.

reaction | equation | compartment | EC | gene rule | PMID
Phosphoenolpyruvate carboxykinase | ATP + Oxaloacetate → ADP + CO2 + Phosphoenolpyruvate | cytosol | 4.1.1.49 | TP01_0495-t26_1-p1 | -
Inorganic diphosphatase | H2O + Diphosphate → H+ + 2 Phosphate | cytosol | 3.6.1.1 | TP02_0061-t26_1-p1 | -
Isocitrate lyase | Isocitrate → Glyoxylate + Succinate | cytosol | 4.1.3.1 | - | -
Malate synthase | Acetyl-CoA + Glyoxylate + H2O → Coenzyme A + H+ + L-Malate | cytosol | 2.3.3.9 | - | -

Genes: TP01_0495-t26_1-p1, TP02_0061-t26_1-p1

Subsystem: Anaplerotic Reactions